Cardiolipin Biosynthesis CL(18:1(11Z)/18:1(9Z)/22:6(4Z,7Z,10Z,13Z,16Z,19Z)/22:5(7Z,10Z,13Z,16Z,19Z)) (SMP0070566, PW071582)

Organism: Mus musculus
Category: Metabolic

Description
Cardiolipin (CL) is an important component of the inner mitochondrial membrane where it constitutes about 20% of the total lipid composition. It is essential for the optimal function of numerous enzymes that are involved in mitochondrial energy metabolism (Wikipedia). Cardiolipin biosynthesis occurs mainly in the mitochondria, but there also exists an alternative synthesis route for CDP-diacylglycerol that takes place in the endoplasmic reticulum. This second route may supplement this pathway. All membrane-localized enzymes are coloured dark green in the image. First, dihydroxyacetone phosphate (or glycerone phosphate) from glycolysis is used by the cytosolic enzyme glycerol-3-phosphate dehydrogenase [NAD(+)] to synthesize sn-glycerol 3-phosphate. Second, the mitochondrial outer membrane enzyme glycerol-3-phosphate acyltransferase esterifies an acyl-group to the sn-1 position of sn-glycerol 3-phosphate to form 1-acyl-sn-glycerol 3-phosphate (lysophosphatidic acid or LPA). Third, the enzyme 1-acyl-sn-glycerol-3-phosphate acyltransferase converts LPA into phosphatidic acid (PA or 1,2-diacyl-sn-glycerol 3-phosphate) by esterifying an acyl-group to the sn-2 position of the glycerol backbone. PA is then transferred to the inner mitochondrial membrane to continue cardiolipin synthesis. Fourth, magnesium-dependent phosphatidate cytidylyltransferase catalyzes the conversion of PA into CDP-diacylglycerol. Fifth, CDP-diacylglycerol--glycerol-3-phosphate 3-phosphatidyltransferase synthesizes phosphatidylglycerophosphate (PGP). Sixth, phosphatidylglycerophosphatase and protein-tyrosine phosphatase dephosphorylates PGP to form phosphatidylglycerol (PG). Last, cardiolipin synthase catalyzes the synthesis of cardiolipin by transferring a phosphatidyl group from a second CDP-diacylglycerol to PG. It requires a divalent metal cation cofactor.

Steps
1. NADH + Dihydroxyacetone phosphate + Hydrogen Ion => NAD + Glycerol 3-phosphate; catalyst: Glycerol-3-phosphate dehydrogenase [NAD(+)], cytoplasmic (Gpd1)
2. Glycerol 3-phosphate + cis-Vaccenoyl-CoA => Coenzyme A + LPA(18:1(11Z)/0:0); catalyst: Glycerol-3-phosphate acyltransferase 1, mitochondrial (Gpam)
3. Oleoyl-CoA + LPA(18:1(11Z)/0:0) => Coenzyme A + PA(18:1(11Z)/18:1(9Z)); catalyst: 1-acyl-sn-glycerol-3-phosphate acyltransferase epsilon (Agpat5)
4. Transport: PA(18:1(11Z)/18:1(9Z)) [Mitochondrial Outer Membrane] => PA(18:1(11Z)/18:1(9Z)) [Mitochondrial Inner Membrane]
5. Cytidine triphosphate + PA(18:1(11Z)/18:1(9Z)) => CDP-DG(18:1(11Z)/18:1(9Z)) + Pyrophosphate; catalyst: Phosphatidate cytidylyltransferase 2 (Cds2); EC 2.7.7.41
6. CDP-DG(18:1(11Z)/18:1(9Z)) + Glycerol 3-phosphate => Cytidine monophosphate + PGP(18:1(11Z)/18:1(9Z)); catalyst: CDP-diacylglycerol--glycerol-3-phosphate 3-phosphatidyltransferase, mitochondrial (Pgs1); EC 2.7.8.5
7. PGP(18:1(11Z)/18:1(9Z)) + Water => PG(18:1(11Z)/18:1(9Z)) + Phosphate; catalyst: Phosphatidylglycerophosphatase and protein-tyrosine phosphatase 1 (Ptpmt1)
8. PG(18:1(11Z)/18:1(9Z)) + CDP-DG(22:6(4Z,7Z,10Z,13Z,16Z,19Z)/22:5(7Z,10Z,13Z,16Z,19Z)) => Cytidine monophosphate + CL(18:1(11Z)/18:1(9Z)/22:6(4Z,7Z,10Z,13Z,16Z,19Z)/22:5(7Z,10Z,13Z,16Z,19Z)); catalyst: Cardiolipin synthase (CMP-forming) (Crls1)

Linked pathways
Glycolysis via Dihydroxyacetone phosphate

Proteins
Glycerol-3-phosphate acyltransferase 1, mitochondrial (Gpam, Q61586); Phosphatidylglycerophosphatase and protein-tyrosine phosphatase 1 (Ptpmt1, Q66GT5); CDP-diacylglycerol--glycerol-3-phosphate 3-phosphatidyltransferase, mitochondrial (Pgs1, Q8BHF7); Phosphatidate cytidylyltransferase 2 (Cds2, Q99L43); 1-acyl-sn-glycerol-3-phosphate acyltransferase epsilon (Agpat5, Q9D1E8); Cardiolipin synthase (CMP-forming) (Crls1, Q80ZM8); Glycerol-3-phosphate dehydrogenase [NAD(+)], cytoplasmic (Gpd1, P13707)

Metabolites
CDP-DG(18:1(11Z)/18:1(9Z)); CDP-DG(22:6(4Z,7Z,10Z,13Z,16Z,19Z)/22:5(7Z,10Z,13Z,16Z,19Z)); CL(18:1(11Z)/18:1(9Z)/22:6(4Z,7Z,10Z,13Z,16Z,19Z)/22:5(7Z,10Z,13Z,16Z,19Z)); Coenzyme A; Cytidine monophosphate; Cytidine triphosphate; Dihydroxyacetone phosphate; Glycerol 3-phosphate; Hydrogen Ion; LPA(18:1(11Z)/0:0); NAD; NADH; Oleoyl-CoA; PA(18:1(11Z)/18:1(9Z)); PG(18:1(11Z)/18:1(9Z)); PGP(18:1(11Z)/18:1(9Z)); Phosphate; Pyrophosphate; Water; cis-Vaccenoyl-CoA